1262788.0 (lanl/friendlyNets): Glycerophospholipid metabolism
Organism: Clostridium sp. CAG:269
3 reactions and 1 gene.
The model file names no subsystems; reactions are grouped by the subsystem or pathway that their identifiers have in BiGG, VMH, KEGG or MetaCyc, so a group may be only a fragment of its pathway.

- NADP + Glycerol-3-phosphate ⇌ NADPH + Glycerone-phosphate + H+ in the cytosol. sn-Glycerol-3-phosphate:NADP+ 2-oxidoreductase (EC 1.1.1.94), encoded by CDE54395.1.
- NAD + Glycerol-3-phosphate ⇌ NADH + H+ + Glycerone-phosphate in the cytosol. sn-Glycerol-3-phosphate:NAD+ 2-oxidoreductase (EC 1.1.1.8, 1.1.1.94), encoded by CDE54395.1.
- CMP + 2 H+ + Glycerol-3-phosphate → H2O + CDPglycerol in the cytosol. CDPglycerol phosphoglycerohydrolase (EC 3.6.1.16), no gene assigned.